One subsystem of AGORA 1.03 Olsenella profusa F019501, a genome-scale metabolic model of Olsenella profusa F019501: 8 reactions and 6 genes.

- D-Erythrose 4-phosphate + H2O + NAD+ <=> 4-Phospho-D-erythronate + 2 H+ + NADH in the cytosol. Erythrose 4-phosphate dehydrogenase (EC 1.2.1.72), encoded by g.207382.CDS.2272.
- L-glutamate(1-) + 2-Oxo-3-hydroxy-4-phosphobutanoate <=> 2-Oxoglutarate + O-Phospho-4-hydroxy-L-threonine in the cytosol. O-Phospho-4-hydroxy-L-threonine:2-oxoglutarate aminotransferase (EC 2.6.1.52), encoded by g.207382.CDS.1516.
- H2O + O-Phospho-4-hydroxy-L-threonine => 4-Hydroxy-L-threonine + phosphate in the cytosol. 4-Hydroxy-L-threonine synthase (EC 4.2.3, 4.2.3.1), encoded by g.207382.CDS.1009.
- NAD+ + O-Phospho-4-hydroxy-L-threonine <=> 2-Amino-3-oxo-4-phosphonooxybutyrate + H+ + NADH in the cytosol. NAD-dependent threonine 4-phosphate dehydrogenase, encoded by g.207382.CDS.1084 or g.207382.CDS.1084.
- 2-Amino-3-oxo-4-phosphonooxybutyrate + H+ => 3-Amino-2-oxopropyl phosphate + CO2 in the cytosol. 4-hydroxythreonine-4-phosphate dehydrogenase, encoded by g.207382.CDS.1084.
- ATP + Pyridoxamine => ADP + H+ + Pyridoxamine 5-phosphate in the cytosol. Pyridoxamine Kinase (EC 2.7.1.35), encoded by g.207382.CDS.2281 or g.207382.CDS.1783.
- ATP + Pyridoxal => ADP + H+ + Pyridoxal 5-phosphate in the cytosol. Pyridoxal Kinase (EC 2.7.1.35), encoded by g.207382.CDS.2281 or g.207382.CDS.1783.
- ATP + Pyridoxine => ADP + H+ + Pyridoxine 5-phosphate in the cytosol. Pyridoxine Kinase (EC 2.7.1.35), encoded by g.207382.CDS.2281 or g.207382.CDS.1783.

Subsystem: Vitamin B6 metabolism